One subsystem of AGORA 1.03 Weissella confusa LBAE C39-2, a genome-scale metabolic model of Weissella confusa LBAE C39-2: 5 reactions.

reaction | equation | compartment | EC | gene rule | PMID
Cobinamide adenyltransferase | ATP + Cobinamide + H+ ⇌ Adenosyl cobinamide + triphosphate(5-) | cytosol | 2.5.1.17 | unknown gene | -
Adenosyl cobinamide kinase | Adenosyl cobinamide + ATP → Adenosyl cobinamide phosphate + ADP + H+ | cytosol | 2.7.1.156 | unknown gene | -
Adenosyl cobinamide phosphate guanyltransferase | Adenosyl cobinamide phosphate + GTP + H+ → Adenosine-GDP-cobinamide + Diphosphate | cytosol | 2.7.7.62 | unknown gene | -
Adenosylcobalamin 5-phosphate synthase | Adenosine-GDP-cobinamide + N1-(alpha-D-ribosyl)-5,6-dimethylbenzimidazole → Adenosylcobalamin + GMP + H+ | cytosol | 2.7.8.26 | unknown gene | -
alpha-ribazole 5-phosphate phosphatase | N1-(5-Phospho-alpha-D-ribosyl)-5,6-dimethylbenzimidazole + H2O → phosphate + N1-(alpha-D-ribosyl)-5,6-dimethylbenzimidazole | cytosol | 3.1.3.73 | unknown gene | -

Subsystem: Vitamin B12 metabolism